AGORA2 Burkholderia cenocepacia AU 1054: Miscellaneous
Organism: Burkholderia cenocepacia AU 1054
18 reactions and 66 genes.

1. amino acid:2-oxo-acid aminotransferase (2OAAT)
   Amino acid + Aliphatic oxo acid ⇌ 2-Oxocarboxylate + Homoamino acid  (cytosol)
   Genes: WP_011546002.1

2. 2-Oxoaldehyde:NAD+ 2-oxidoreductase (2OALDOR)
   2-Oxoaldehyde + H2O + NAD+ ⇌ 2-Oxocarboxylate + 2 H+ + NADH  (cytosol)
   Genes: WP_011547927.1 or WP_011546879.1

3. ADP:alpha-D-aldose-1-phosphate adenylyltransferase (AAPAT)
   ADP + beta-L-Aldose 1-phosphate ⇌ ADP-aldose + phosphate  (cytosol)
   Genes: BLS50_RS12325 [WP_011545985.1]

4. Amide hydrolase (AMDH)
   Amide + H2O ⇌ R total + Ammonium  (cytosol)
   Genes: (WP_011549594.1 or BCEN_RS31540 or BCEN_RS30315) or BCEN_RS02855

5. cyclic 2,3-diphosphoglycerate synthase (CSDPGS)
   2,3-bisphosphonato-D-glycerate(5-) + ATP + H+ ⇌ ADP + Cyclic 2,3-bisphospho-D-glycerate + phosphate  (cytosol)
   Genes: WP_006488015.1 or BCEN_RS30330

6. D-Glyceraldehyde 3-phosphate phosphatase (GLYALDPP)
   L-arginine + Glyceraldehyde 3-phosphate ⇌ H+ + L-N2-(2-Carboxyethyl)arginine + phosphate  (cytosol)
   Genes: BCEN_RS19755 or BCEN_RS13365 or BLS50_RS18615 [WP_023477875.1] or murA [WP_006477130.1]

7. Carboxylic Acid Dissociation (H2CO3D), EC 4.2.1.1
   CO2 + H2O ⇌ H+ + Bicarbonate  (cytosol)
   Genes: (WP_011545819.1 or can [WP_011546334.1] or BCEN_RS08180 or BCEN_RS11520 or WP_011548410.1 or BCEN_RS23690) or (WP_011548578.1 or WP_011546871.1)

8. Peptide-L-Aspartate, 2-Oxoglutarate:Oxygen Oxidoreductase (3-Hydroxylating) (HMR_9532), EC 1.14.11.16
   Peptide-L-Aspartate + 2-Oxoglutarate + O2 → Peptide-3-Hydroxy-L-Aspartate + CO2 + Succinate  (cytosol)
   Genes: WP_011545738.1 or WP_011546454.1 or BCEN_RS08780 or WP_011548823.1 or WP_011548647.1 or WP_011545909.1

9. alcohol:NAD+ oxidoreductase (OHNADOR)
   2-Hydroxymethylnaphthalene + NAD+ ⇌ 2-Naphthaldehyde + H+ + NADH  (cytosol)
   Genes: WP_011545036.1 or WP_011545518.1 or BCEN_RS19535 or WP_011547691.1 or WP_011549019.1 or WP_011546140.1 or BLS50_RS01690 [WP_011694252.1] or BCEN_RS07605 or WP_011546997.1 or WP_011547835.1 or BLS50_RS26490 [WP_011546824.1] or WP_011547847.1 or WP_011548054.1 or WP_011548376.1 or BCEN_RS21635 or BCEN_RS12390 or WP_011545730.1 or WP_011547460.1

10. alcohol:NAD+ oxidoreductase (OHOR)
   1-Hydroxymethylnaphthalene + NAD+ ⇌ 1-Naphthaldehyde + H+ + NADH  (cytosol)
   Genes: WP_011545036.1 or WP_011549019.1 or WP_011547691.1 or BCEN_RS19535 or WP_011545518.1 or WP_011547835.1 or BLS50_RS01690 [WP_011694252.1] or WP_011546140.1 or WP_011546997.1 or BCEN_RS07605 or WP_011548376.1 or BCEN_RS12390 or BCEN_RS21635 or BLS50_RS26490 [WP_011546824.1] or WP_011547847.1 or WP_011548054.1 or WP_011547460.1 or WP_011545730.1

11. NAD+:peptide-diphthamide N-(ADP-D-ribosyl)transferase (PDT)
   NAD+ + Peptide diphthamide ⇌ H+ + Nicotinamide + Peptide N-(ADP-D-ribosyl)diphthamide  (cytosol)
   Genes: BCEN_RS07880 or WP_011545784.1

12. primary_alcohol:NAD+ oxidoreductase (POHNADOR)
   Primary alcohol + NAD+ ⇌ Aldehyde + H+ + NADH  (cytosol)
   Genes: BLS50_RS01690 [WP_011694252.1] or WP_011546140.1 or WP_011546997.1 or BCEN_RS07605 or WP_011547835.1 or WP_011545036.1 or WP_011547691.1 or WP_011549019.1 or BCEN_RS19535 or WP_011545518.1 or WP_011545730.1 or WP_011547460.1 or BLS50_RS26490 [WP_011546824.1] or WP_011547847.1 or WP_011548054.1 or WP_011548376.1 or BCEN_RS12390 or BCEN_RS21635

13. Aldehyde:oxygen oxidoreductase (ALDOR)
   Aldehyde + H2O + O2 → R total + Hydrogen peroxide + H+  (cytosol)
   Genes: WP_011549038.1 or WP_011547309.1 or WP_011547678.1

14. Peroxidase (Multiple Substrates) (PRDX), EC 1.11.1.21, 1.11.1.6, 1.11.1.7
   Hydrogen peroxide + methanol → formaldehyde + 2 H2O  (cytosol)
   Genes: (BCEN_RS01205 or WP_011548599.1 or WP_011545771.1 or WP_011548133.1 or BCEN_RS07810 or BCEN_RS06655 or BCEN_RS24665 or BCEN_RS00290 or BCEN_RS15820 or BCEN_RS22175 or WP_011544489.1) or (BCEN_RS01205 or BCEN_RS15820 or BLS50_RS04650 [WP_006476788.1] or WP_011548218.1 or WP_011545605.1)

15. Secondary_alcohol:NAD+ oxidoreductase (SOHOR)
   Secondary alcohol + NAD+ ⇌ H+ + Ketone + NADH  (cytosol)
   Genes: WP_011548376.1 or BCEN_RS12390 or BCEN_RS21635 or BLS50_RS26490 [WP_011546824.1] or WP_011547847.1 or WP_011548054.1 or WP_011547460.1 or WP_011545730.1 or WP_011545036.1 or WP_011545518.1 or BCEN_RS19535 or WP_011547691.1 or WP_011549019.1 or WP_011547835.1 or WP_011546140.1 or BLS50_RS01690 [WP_011694252.1] or WP_011546997.1 or BCEN_RS07605

16. CTP:D-Tagatose 6-Phosphate 1-Phosphotransferase (r0610)
   D-tagatofuranose 6-phosphate(2-) + CTP ⇌ D-tagatofuranose 1,6-bisphosphate(4-) + CDP + H+  (cytosol)
   Genes: BCEN_RS01340

17. ITP:D-Tagatose 6-Phosphate 1-Phosphotransferase (r0611)
   D-tagatofuranose 6-phosphate(2-) + ITP(3-) ⇌ D-tagatofuranose 1,6-bisphosphate(4-) + H+ + IDP(3-)  (cytosol)
   Genes: BCEN_RS01340

18. (S)-Methylmalonate Semialdehyde:Oxygen Oxidoreductase Valine, Leucine And Isoleucine Degradation (r0644), EC 1.2.3.1
   Methylmalonate + Hydrogen peroxide + H+ ⇌ 2-methyl-3-oxopropanoate + H2O + O2  (cytosol)
   Genes: WP_011547678.1 or WP_011549038.1 or WP_011547309.1

Genes: WP_011546002.1, WP_011547927.1, WP_011546879.1, BLS50_RS12325, WP_011549038.1, WP_011547309.1, WP_011547678.1, WP_011549594.1, BCEN_RS31540, BCEN_RS30315, BCEN_RS02855, WP_006488015.1, BCEN_RS30330, BCEN_RS19755, BCEN_RS13365, BLS50_RS18615, murA, WP_011545819.1, can, BCEN_RS08180, BCEN_RS11520, WP_011548410.1, BCEN_RS23690, WP_011548578.1, WP_011546871.1, WP_011545738.1, WP_011546454.1, BCEN_RS08780, WP_011548823.1, WP_011548647.1, WP_011545909.1, WP_011545036.1, WP_011545518.1, BCEN_RS19535, WP_011547691.1, WP_011549019.1, WP_011546140.1, BLS50_RS01690, BCEN_RS07605, WP_011546997.1, WP_011547835.1, BLS50_RS26490, WP_011547847.1, WP_011548054.1, WP_011548376.1, BCEN_RS21635, BCEN_RS12390, WP_011545730.1, WP_011547460.1, BCEN_RS07880, WP_011545784.1, BCEN_RS01205, WP_011548599.1, WP_011545771.1, WP_011548133.1, BCEN_RS07810, BCEN_RS06655, BCEN_RS24665, BCEN_RS00290, BCEN_RS15820, BCEN_RS22175, WP_011544489.1, BLS50_RS04650, WP_011548218.1, WP_011545605.1, BCEN_RS01340